One subsystem of blankName (saracardoso/Metabolic_Models), a genome-scale metabolic model of Homo sapiens: 17 reactions and 33 genes.

reaction | equation | compartment | EC | gene rule | PMID
MAR03933 | formylglutathione + H+ + NADH ⇌ hydroxymethylglutathione + NAD+ | cytosol | 1.1.1.284 | ADH5 | 18288723
MAR03937 | formylglutathione + H2O → formate + GSH + H+ | cytosol | 3.1.2.12 | ESD | 18288723
MAR04116 | 2 GSH + H2O2 → GSSG + 2 H2O | cytosol | 1.11.1.9, 1.11.1.15 | GPX7 or PRDX1 or PRDX6 or PRDX5 or GPX8 or PRDX3 or GPX4 or PRDX2 or GPX2 or GPX6 or GPX3 or GPX5 or GPX1 | 12427732, 2229017, 25178, 28781, 4209402, 6882790, 7437054 Closed in the default model.
MAR03868 | GSSG + H+ + NADH → 2 GSH + NAD+ | cytosol | 1.8.1.7 | GSR | 10781871, 12821209, 237878, 31912, 4380255, 8981046, 9621574
MAR04175 | GSH + H2O → cys-gly + glutamate | cytosol | 2.3.2.2, 3.4.11.4 | GGT5 or GGT1 or GGTLC2 or GGT7 or GGT2P or GGT6 or GGTLC3 | 1968061, 3511062 Closed in the default model.
MAR04328 | cys-gly + H2O → cysteine + glycine | cytosol | 3.4.11.1, 3.4.11.2 | LAP3 or NPEPPS or ANPEP | 16189153, 9751082 Closed in the default model.
MAR04324 | ATP + cysteine + glutamate → ADP + gamma-glutamyl-cysteine + H+ + Pi | cytosol | 6.3.2.2 | GCLC and GCLM | 10218110, 10978506
MAR04326 | ATP + gamma-glutamyl-cysteine + glycine → ADP + GSH + H+ + Pi | cytosol | 6.3.2.3 | GSS | 10978506, 11080313, 2888673
MAR08769 | alanine [cytosol] + GSH [cytosol] → (5-L-glutamyl)-L-amino acid [extracellular] + cys-gly [extracellular] | several | 2.3.2.2 | GGT5 or GGT1 or GGTLC2 or GGT7 or GGT2P or GGTLC1 or GGT6 | -
MAR08770 | (5-L-glutamyl)-L-amino acid [extracellular] → 5-oxoproline [cytosol] + alanine [cytosol] | several | 2.3.2.4 | GGCT or GGACT | -
MAR03889 | 5-oxoproline + ATP + 2 H2O → ADP + glutamate + H+ + Pi | cytosol | 3.5.2.9 | OPLAH | 10078874, 9516961 Closed in the default model.
MAR04329 | cys-gly + H2O → cysteine + glycine | extracellular | 3.4.11.1, 3.4.11.2 | LAP3 or NPEPPS or ANPEP | 16189153, 9751082 Closed in the default model.
MAR04708 | gamma-glutamyl-cysteine → 5-oxoproline + cysteine | cytosol | 2.3.2.4 | GGCT or GGACT | 6137189
MAR04120 | 2 GSH + H2O2 → GSSG + 2 H2O | extracellular | 1.11.1.9, 1.11.1.15 | GPX7 or PRDX1 or PRDX6 or PRDX5 or GPX8 or PRDX3 or GPX4 or PRDX2 or GPX2 or GPX6 or GPX3 or GPX5 or GPX1 | 12427732, 2229017, 25178, 28781, 4209402, 6882790, 7437054
MAR04176 | GSH + H2O → cys-gly + glutamate | extracellular | 2.3.2.2, 3.4.11.4 | GGT5 or GGT1 or GGTLC2 or GGT7 or GGT2P or GGT6 or GGTLC3 | 1968061, 3511062 Closed in the default model.
MAR03869 | GSSG + H+ + NADH → 2 GSH + NAD+ | mitochondria | 1.8.1.7 | GSR | 10781871, 12821209, 237878, 31912, 4380255, 8981046, 9621574
MAR04121 | 2 GSH + H2O2 → GSSG + 2 H2O | mitochondria | 1.11.1.9, 1.11.1.15 | GPX7 or PRDX1 or PRDX6 or PRDX5 or GPX8 or PRDX3 or GPX4 or PRDX2 or GPX2 or GPX6 or GPX3 or GPX5 or GPX1 | 12427732, 2229017, 25178, 28781, 4209402, 6882790, 7437054 Closed in the default model.

Subsystem: Glutathione metabolism